AGORA2 Shigella dysenteriae 1617: Alanine and aspartate metabolism
Organism: Shigella dysenteriae 1617
10 reactions and 13 genes.

1. Alanine Racemase, EC 5.1.1.1
   L-alanine <=> D-alanine  (cytosol)
   Genes: 754093.3.4356.peg or 754093.3.6168.peg or 754093.3.6169.peg
   Rhea 20252; KEGG R00401; MetaNetX MNXR95693

2. D-alanine--D-alanine ligase (EC 6.3.2.4)
   2 D-alanine + ATP => ADP + D-Alanyl-D-alanine + H+ + phosphate  (cytosol)
   MetaNetX MNXR614

3. D-Amino acid dehydrogenase, EC 1.4.99.1
   D-alanine + FAD + H2O => FADH2 + Ammonium + Pyruvate  (cytosol)
   Genes: SD1617_RS27035
   MetaNetX MNXR82105

4. Argininosuccinate Lyase, EC 4.3.2.1
   N(omega)-(L-Arginino)succinate <=> L-arginine + Fumarate  (cytosol)
   Genes: 754093.3.363_26.peg or 754093.3.5074_25.peg
   Rhea 24023; KEGG R01086; MetaNetX MNXR95948

5. Argininosuccinate Synthase, EC 6.3.4.5
   L-aspartate + ATP + L-citrulline => AMP + N(omega)-(L-Arginino)succinate + H+ + Diphosphate  (cytosol)
   Genes: 754093.3.2128_23.peg
   Rhea 10935; KEGG R01954; MetaNetX MNXR95949

6. Asparagine Synthase (Glutamine-Hydrolysing), EC 6.3.5.4
   L-aspartate + ATP + L-glutamine + H2O => AMP + L-asparagine + L-glutamate + H+ + Diphosphate  (cytosol)
   Genes: 754093.3.3035_11.peg
   Rhea 12231; KEGG R00578; MetaNetX MNXR96059

7. L-Asparagine Amidohydrolase / Cyanoamino Acid Metabolism / Nitrogen Metabolism Ec:3.5.1.1 Ec:3.5.1.38
   L-asparagine + H2O => L-aspartate + Ammonium  (cytosol)
   Genes: 754093.3.1820_15.peg or 754093.3.5789_16.peg
   MetaNetX MNXR81754

8. asparagine synthetase, EC 6.3.1.1
   L-aspartate + ATP + Ammonium => AMP + L-asparagine + H+ + Diphosphate  (cytosol)
   Genes: 754093.3.999.peg
   MetaNetX MNXR81756

9. L-aspartase, EC 4.3.1.1
   L-aspartate => Fumarate + Ammonium  (cytosol)
   Genes: SD1617_RS19695
   Rhea 16604; KEGG R00490; MetaNetX MNXR96099

10. Aspartate Transaminase, EC 2.6.1.1
   2-Oxoglutarate + L-aspartate <=> L-glutamate + Oxaloacetate  (cytosol)
   Genes: 754093.3.4651.peg
   Rhea 21827; KEGG R00355; MetaNetX MNXR96079

Genes: 754093.3.4356.peg, 754093.3.6168.peg, 754093.3.6169.peg, 754093.3.363_26.peg, 754093.3.5074_25.peg, 754093.3.2128_23.peg, 754093.3.3035_11.peg, 754093.3.999.peg, SD1617_RS19695, 754093.3.4651.peg, SD1617_RS27035, 754093.3.1820_15.peg, 754093.3.5789_16.peg